Formaldehyde assimilation: Ribulose monophosphate pathway in Polaromonas sp. JS666
Subsystem of Polaromonas sp. JS666 SEED model (ModelSEED/ProjectNotebooks), a genome-scale metabolic model of Polaromonas sp. JS666. It holds 7 reactions and 7 genes.

1. D-Glucose-6-phosphate ketol-isomerase (rxn00558), EC 5.3.1.9
   D-glucose-6-phosphate <-> D-fructose-6-phosphate  (cytosol)
   Genes: peg.1156

2. L-Glutamine:D-fructose-6-phosphate aminotransferase (hexose (rxn00555), EC 2.6.1.16
   L-Glutamine + D-fructose-6-phosphate <-> L-Glutamate + D-Glucosamine phosphate  (cytosol)
   Genes: peg.2199

3. beta-D-Glucose 6-phosphate ketol-isomerase (rxn02380), EC 5.3.1.9
   beta-D-Glucose 6-phosphate <-> D-fructose-6-phosphate  (cytosol)
   Genes: peg.1156

4. D-Glucose-6-phosphate:NADP+ 1-oxoreductase (rxn00604), EC 1.1.1.49
   NADP + D-glucose-6-phosphate <-> NADPH + H+ + 6-phospho-D-glucono-1-5-lactone  (cytosol)
   Genes: peg.1158

5. D-Fructose-1,6-bisphosphate D-glyceraldehyde-3-phosphate-lyase (rxn00786), EC 4.1.2.13
   D-fructose-1,6-bisphosphate <-> Glycerone-phosphate + Glyceraldehyde3-phosphate  (cytosol)
   Genes: (peg.4085) or (peg.5268)

6. 2-dehydro-3-deoxy-D-gluconate-6-phosphate (rxn03884), EC 4.1.2.14
   2-Keto-3-deoxy-6-phosphogluconate <-> Pyruvate + Glyceraldehyde3-phosphate  (cytosol)
   Genes: peg.2440

7. 6-Phospho-D-gluconate hydro-lyase (rxn01477), EC 4.2.1.12
   6-Phospho-D-gluconate -> H2O + 2-Keto-3-deoxy-6-phosphogluconate  (cytosol)
   Genes: peg.2439